Cardiolipin Biosynthesis CL(i-12:0/17:0/i-22:0/25:0) (SMP0302834)

Organism: Mus musculus
Category: Metabolite Pathway / Metabolic

Description
Cardiolipin (CL) is an important component of the inner mitochondrial membrane where it constitutes about 20% of the total lipid composition. It is essential for the optimal function of numerous enzymes that are involved in mitochondrial energy metabolism (Wikipedia). Cardiolipin biosynthesis occurs mainly in the mitochondria, but there also exists an alternative synthesis route for CDP-diacylglycerol that takes place in the endoplasmic reticulum. This second route may supplement this pathway. All membrane-localized enzymes are coloured dark green in the image. First, dihydroxyacetone phosphate (or glycerone phosphate) from glycolysis is used by the cytosolic enzyme glycerol-3-phosphate dehydrogenase [NAD(+)] to synthesize sn-glycerol 3-phosphate. Second, the mitochondrial outer membrane enzyme glycerol-3-phosphate acyltransferase esterifies an acyl-group to the sn-1 position of sn-glycerol 3-phosphate to form 1-acyl-sn-glycerol 3-phosphate (lysophosphatidic acid or LPA). Third, the enzyme 1-acyl-sn-glycerol-3-phosphate acyltransferase converts LPA into phosphatidic acid (PA or 1,2-diacyl-sn-glycerol 3-phosphate) by esterifying an acyl-group to the sn-2 position of the glycerol backbone. PA is then transferred to the inner mitochondrial membrane to continue cardiolipin synthesis. Fourth, magnesium-dependent phosphatidate cytidylyltransferase catalyzes the conversion of PA into CDP-diacylglycerol. Fifth, CDP-diacylglycerol--glycerol-3-phosphate 3-phosphatidyltransferase synthesizes phosphatidylglycerophosphate (PGP). Sixth, phosphatidylglycerophosphatase and protein-tyrosine phosphatase dephosphorylates PGP to form phosphatidylglycerol (PG). Last, cardiolipin synthase catalyzes the synthesis of cardiolipin by transferring a phosphatidyl group from a second CDP-diacylglycerol to PG. It requires a divalent metal cation cofactor.

References
PMID 3027100, PMID 3755721, PMID 3015943, PMID 1721057, PMID 16682971, PMID 16141072